One subsystem of PlantCoreMetabolism v2.0.0 (sshameer/Sorghum), a genome-scale metabolic model of an organism or community that the file does not name: 3 reactions.

1. GLYOHMETRANS-RXN:NIL, EC 2.1.2.1
   L-Serine + Tetrahydrofolate ⇌ Glycine + H2O + METHYLENE-THF  (cytoplasm)

2. GLYOHMETRANS-RXN:NIL, EC 2.1.2.1
   L-Serine + Tetrahydrofolate ⇌ H2O + METHYLENE-THF + Glycine  (mitochondrion)

3. GLYOHMETRANS-RXN:NIL, EC 2.1.2.1
   Tetrahydrofolate + L-Serine ⇌ Glycine + H2O + METHYLENE-THF  (plastid)

Subsystem: formylTHFbiosynthesisI, formylTHFbiosynthesisII, folatetransformations, glycinebiosynthesisI, purinedegradationII(anaerobic), folatepolyglutamylationI, photorespiration